Path2Models BMID000000140705: Pyruvate metabolism
Organism: Meiothermus ruber (strain ATCC 35948 / DSM 1279 / VKM B-1258 / 21)
39 reactions and 65 genes.
The model assigns no subsystems; reactions are grouped by the KEGG pathway of their KEGG reaction, so a group may be only a fragment of its pathway. Arrows are two-way because the pipeline did not curate directions.

- CoA + acetoacetyl-CoA(4-) ⇌ 2 acetyl-CoA(4-) in the intracellular. Acetyl-CoA:acetyl-CoA C-acetyltransferase (EC 2.3.1.16, 2.3.1.9), encoded by Mrub_1323 or Mrub_1917.
- dihydrolipoylprotein + acetyl-CoA(4-) ⇌ CoA + [Dihydrolipoyllysine-residue acetyltransferase] S-acetyldihydrolipoyllysine in the intracellular. acetyl-CoA:enzyme N6-(dihydrolipoyl)lysine S-acetyltransferase (EC 2.3.1.12), encoded by Mrub_0477 or Mrub_2322 or Mrub_0476 or Mrub_1516 or Mrub_1517 or Mrub_1532 or Mrub_2323.
- H(+) + [Dihydrolipoyllysine-residue acetyltransferase] S-acetyldihydrolipoyllysine + Thiamine diphosphate ⇌ 2-Hydroxyethyl-ThPP + Enzyme N6-(lipoyl)lysine in the intracellular. R03270 (EC 1.2.4.1), encoded by Mrub_0476 or Mrub_1516 or Mrub_1517 or Mrub_0477 or Mrub_1532 or Mrub_2322 or Mrub_2323.
- H(+) + H(+) + pyruvate + Thiamine diphosphate ⇌ CO(2) + 2-Hydroxyethyl-ThPP in the intracellular. pyruvate:thiamin diphosphate acetaldehydetransferase (decarboxylating) (EC 1.2.4.1, 2.2.1.6, 4.1.1.1), encoded by Mrub_0476 or Mrub_1516 or Mrub_1517 or Mrub_1908 or Mrub_1909 or Mrub_0477 or Mrub_1532 or Mrub_2322 or Mrub_2323 or MetaCyc_GI6U_485_MONOMER or MetaCyc_GI6U_1552_MONOMER or MetaCyc_GI6U_2365_MONOMER.
- H(+) + oxaloacetate + GTP ⇌ CO(2) + GDP(2-) + phosphoenolpyruvate in the intracellular. GTP:oxaloacetate carboxy-lyase (adding GTP;phosphoenolpyruvate-forming) (EC 4.1.1.32), encoded by Mrub_2799 or Mrub_0994 or MetaCyc_GI6U_2847_MONOMER.
- H(+) + CO(2) + phosphoenolpyruvate + IDP ⇌ ITP(3-) + oxaloacetate in the intracellular. ITP:oxaloacetate carboxy-lyase (adding ITP; phosphoenolpyruvate-forming) (EC 4.1.1.32, 4.1.1.49), encoded by Mrub_2799 or Mrub_0994.
- H(+) + NADH(2-) + oxaloacetate ⇌ NAD(+) + (S)-malate in the intracellular. (S)-malate:NAD+ oxidoreductase (EC 1.1.1.299, 1.1.1.37, 1.1.1.38), encoded by Mrub_0978 or MetaCyc_GI6U_2608_MONOMER.
- H2O + fumarate(2-) ⇌ (S)-malate in the intracellular. (S)-malate hydro-lyase (fumarate-forming) (EC 4.2.1.2), encoded by Mrub_1627 or MetaCyc_GI6U_1667_MONOMER.
- NAD(+) + (S)-malate ⇌ NADH(2-) + CO(2) + pyruvate in the intracellular. (S)-malate:NAD+ oxidoreductase (decarboxylating) (EC 1.1.1.38, 1.1.1.39, 1.1.1.40, 4.1.1.3), encoded by Mrub_0979 or MetaCyc_GI6U_2505_MONOMER.
- H(+) + oxaloacetate + phosphate ⇌ CO(2) + H2O + phosphoenolpyruvate in the intracellular. phosphate:oxaloacetate carboxy-lyase (adding phosphate;phosphoenolpyruvate-forming) (EC 4.1.1.31), encoded by Mrub_0994 or Mrub_2799.
- H(+) + CO(2) + reduced ferredoxin + acetyl-CoA(4-) ⇌ CoA + oxidized ferredoxin + pyruvate in the intracellular. pyruvate:ferredoxin 2-oxidoreductase (CoA-acetylating) (EC 1.2.7.-, 1.2.7.1), encoded by Mrub_0476 or Mrub_0477 or Mrub_1516 or Mrub_1517 or Mrub_1532 or Mrub_2322 or Mrub_2323.
- pyruvate + ATP ⇌ H(+) + ADP + phosphoenolpyruvate in the intracellular. ATP:pyruvate 2-O-phosphotransferase (EC 2.7.1.40), encoded by Mrub_0004 or Mrub_2986 or Mrub_2577 or MetaCyc_GI6U_1938_MONOMER or MetaCyc_GI6U_4_MONOMER.
- H2O + pyruvate + ATP ⇌ 2 H(+) + AMP + phosphoenolpyruvate + phosphate in the intracellular. ATP:pyruvate,water phosphotransferase (EC 2.7.9.2), encoded by Mrub_2577 or Mrub_0004 or MetaCyc_GI6U_2623_MONOMER.
- pyruvate + ribonucleoside triphosphate ⇌ ribonucleoside diphosphate + phosphoenolpyruvate in the intracellular. NTP:pyruvate O2-phosphotransferase (EC 2.7.1.40), encoded by Mrub_0004 or Mrub_2577.
- CO(2) + ADP + phosphoenolpyruvate ⇌ ATP + oxaloacetate in the intracellular. ATP:oxaloacetate carboxy-lyase (transphosphorylating;phosphoenolpyruvate-forming) (EC 4.1.1.49), encoded by Mrub_0994 or Mrub_2799.
- H(+) + oxaloacetate + NADPH ⇌ NADP(+) + (S)-malate in the intracellular. (S)-malate:NADP+ oxidoreductase (EC 1.1.1.299, 1.1.1.82), encoded by Mrub_0978 or MetaCyc_GI6U_2505_MONOMER or MetaCyc_GI6U_1000_MONOMER.
- H2O + acetyl-CoA(4-) + glyoxylate ⇌ H(+) + CoA + (S)-malate in the intracellular. acetyl-CoA:glyoxylate C-acetyltransferase (thioester-hydrolysing, carboxymethyl-forming) (EC 2.3.3.9, 4.1.3.2), encoded by Mrub_2526 or MetaCyc_GI6U_2571_MONOMER.
- CO(2) + pyruvate + NADPH ⇌ NADP(+) + (S)-malate in the intracellular. (S)-Malate:NADP+ oxidoreductase(oxaloacetate-decarboxylating) (EC 1.1.1.38, 1.1.1.39, 1.1.1.40, 4.1.1.3), encoded by MetaCyc_GI6U_2505_MONOMER or MetaCyc_GI6U_1001_MONOMER.
- H2O + NADP(+) + acetaldehyde ⇌ 2 H(+) + acetate + NADPH in the intracellular. Acetaldehyde:NADP+ oxidoreductase (EC 1.2.1.3, 1.2.1.4, 1.2.1.5), encoded by Mrub_1373 or Mrub_2233.
- H2O + acetaldehyde + NAD(+) ⇌ 2 H(+) + NADH(2-) + acetate in the intracellular. Acetaldehyde:NAD+ oxidoreductase (EC 1.17.1.4, 1.2.1.18, 1.2.1.19, 1.2.1.21, 1.2.1.22, 1.2.1.24, 1.2.1.28, 1.2.1.3, 1.2.1.31, 1.2.1.32, 1.2.1.36, 1.2.1.39, 1.2.1.41, 1.2.1.46, 1.2.1.47, 1.2.1.48, 1.2.1.5, 1.2.1.69, 1.2.1.8, 1.5.1.12), encoded by Mrub_1373 or Mrub_2233 or MetaCyc_GI6U_787_MONOMER or MetaCyc_GI6U_1135_MONOMER or MetaCyc_GI6U_1405_MONOMER.
- H(+) + acetate + ATP ⇌ diphosphate(3-) + acetyl AMP in the intracellular. ATP:acetate adenylyltransferase (EC 6.2.1.1), encoded by Mrub_1300 or Mrub_1301 or Mrub_1302 or Mrub_2222.
- H(+) + AMP + acetyl-CoA(4-) ⇌ CoA + acetyl AMP in the intracellular. acetyl adenylate:CoA acetyltransferase (EC 6.2.1.1), encoded by Mrub_1300 or Mrub_1301 or Mrub_1302 or Mrub_2222.
- H2O + acetyl phosphate(2-) ⇌ H(+) + acetate + phosphate in the intracellular. Acetyl phosphate phosphohydrolase (EC 3.6.1.7), encoded by Mrub_1686.
- CoA + acetate + ATP ⇌ acetyl-CoA(4-) + ADP + phosphate in the intracellular. Acetate:CoA ligase (ADP-forming) (EC 6.2.1.13), encoded by Mrub_1300 or Mrub_1301 or Mrub_1302 or Mrub_2222.
- H2O + acetyl-CoA(4-) + 3-methyl-2-oxobutanoate ⇌ H(+) + CoA + (2S)-2-isopropylmalate(2-) in the intracellular. acetyl-CoA:3-methyl-2-oxobutanoate C-acetyltransferase (thioester-hydrolysing, carboxymethyl-forming) (EC 2.3.3.13, 4.1.3.12), encoded by Mrub_1905 or Mrub_1906 or MetaCyc_GI6U_1948_MONOMER or MetaCyc_GI6U_1949_MONOMER.
- H2O + 2-oxoglutarate + acetyl-CoA(4-) ⇌ H(+) + (2R)-homocitrate + CoA in the intracellular. acetyl-CoA:2-oxoglutarate C-acetyltransferase (thioester-hydrolysing, carboxymethyl forming) (EC 2.3.3.14, 4.1.3.21), encoded by Mrub_2729 or MetaCyc_GI6U_1948_MONOMER.
- H(+) + malonyl-CoA(5-) + ADP + phosphate ⇌ acetyl-CoA(4-) + ATP + bicarbonate in the intracellular. Acetyl-CoA:carbon-dioxide ligase (ADP-forming) (EC 6.4.1.2), encoded by Mrub_1543 or Mrub_1544 or Mrub_2200 or Mrub_2201.
- pyruvate + ATP + bicarbonate ⇌ H(+) + oxaloacetate + ADP + phosphate in the intracellular. Pyruvate:carbon-dioxide ligase (ADP-forming) (EC 6.4.1.1), encoded by MetaCyc_GI6U_1582_MONOMER.
- CoA + pyruvate ⇌ acetyl-CoA(4-) + formate in the intracellular. Acetyl-CoA:formate C-acetyltransferase (EC 1.97.1.4, 2.3.1.54), encoded by Mrub_0476 or Mrub_0477 or Mrub_1516 or Mrub_1517 or Mrub_1532 or Mrub_2322 or Mrub_2323.
- H2O + acetyl-CoA(4-) ⇌ H(+) + CoA + acetate in the intracellular. Acetyl-CoA hydrolase (EC 3.1.2.1), encoded by MetaCyc_GI6U_1653_MONOMER.
- acetyl phosphate(2-) + ADP ⇌ acetate + ATP in the intracellular. ATP:acetate phosphotransferase (EC 2.7.2.1, 2.7.2.15), encoded by MetaCyc_GI6U_1161_MONOMER.
- H(+) + NADH(2-) + acetyl-CoA(4-) ⇌ CoA + acetaldehyde + NAD(+) in the intracellular. acetaldehyde:NAD+ oxidoreductase (CoA-acetylating) (EC 1.2.1.10), encoded by MetaCyc_GI6U_787_MONOMER or MetaCyc_GI6U_1135_MONOMER or MetaCyc_GI6U_1405_MONOMER.
- H(+) + NADH(2-) + Enzyme N6-(lipoyl)lysine ⇌ dihydrolipoylprotein + NAD(+) in the intracellular. enzyme N6-(dihydrolipoyl)lysine:NAD+ oxidoreductase (EC 1.8.1.4), encoded by Mrub_1532 or Mrub_2323 or Mrub_1128 or Mrub_1129 or Mrub_1533 or Mrub_1534 or Mrub_2320 or Mrub_2321 or Mrub_0476 or Mrub_0477 or Mrub_1516 or Mrub_1517 or Mrub_2322.
- H2O + (S)-lactaldehyde + NAD(+) ⇌ 2 H(+) + NADH(2-) + (S)-lactate in the intracellular. (S)-lactaldehyde:NAD+ oxidoreductase (EC 1.2.1.-, 1.2.1.21, 1.2.1.22), no gene assigned.
- H(+) + NADH(2-) + pyruvate ⇌ (S)-lactate + NAD(+) in the intracellular. (S)-Lactate:NAD+ oxidoreductase (EC 1.1.1.27), encoded by MetaCyc_GI6U_2505_MONOMER.
- H(+) + NADH(2-) + pyruvate ⇌ (R)-lactate + NAD(+) in the intracellular. (R)-Lactate:NAD+ oxidoreductase (EC 1.1.1.28), encoded by MetaCyc_GI6U_2506_MONOMER.
- H(+) + (R)-lactate + glutathione ⇌ (R)-S-lactoylglutathionate(1-) + H2O in the intracellular. (R)-S-Lactoylglutathione hydrolase (EC 3.1.2.6), encoded by Mrub_2849.
- CoA + acetyl phosphate(2-) ⇌ acetyl-CoA(4-) + phosphate in the intracellular. acetyl-CoA:phosphate acetyltransferase (EC 2.3.1.8), no gene assigned.
- succinate(2-) + Ubiquinone ⇌ Ubiquinol + fumarate(2-) in the intracellular. Succinate:ubiquinone oxidoreductase (EC 1.3.5.1), encoded by Mrub_2530 or Mrub_2531.

Genes: Mrub_1373, Mrub_2233, MetaCyc_GI6U_787_MONOMER, MetaCyc_GI6U_1135_MONOMER, MetaCyc_GI6U_1405_MONOMER, Mrub_0476, Mrub_1516, Mrub_1517, Mrub_1908, Mrub_1909, Mrub_0477, Mrub_1532, Mrub_2322, Mrub_2323, MetaCyc_GI6U_485_MONOMER, MetaCyc_GI6U_1552_MONOMER, MetaCyc_GI6U_2365_MONOMER, Mrub_0004, Mrub_2986, Mrub_2577, MetaCyc_GI6U_1938_MONOMER, MetaCyc_GI6U_4_MONOMER, Mrub_1128, Mrub_1129, Mrub_1533, Mrub_1534, Mrub_2320, Mrub_2321, Mrub_2799, Mrub_0994, MetaCyc_GI6U_2847_MONOMER, Mrub_1627, MetaCyc_GI6U_1667_MONOMER, Mrub_0978, MetaCyc_GI6U_2608_MONOMER, Mrub_1323, Mrub_1917, Mrub_1905, Mrub_1906, MetaCyc_GI6U_1948_MONOMER, MetaCyc_GI6U_1949_MONOMER, Mrub_2729, MetaCyc_GI6U_2623_MONOMER, Mrub_2849, Mrub_0979, MetaCyc_GI6U_2505_MONOMER, Mrub_2526, MetaCyc_GI6U_2571_MONOMER, Mrub_1300, Mrub_1301, Mrub_1302, Mrub_2222, Mrub_1543, Mrub_1544, Mrub_2200, Mrub_2201, Mrub_1686, Mrub_2530, Mrub_2531, MetaCyc_GI6U_1000_MONOMER, MetaCyc_GI6U_1653_MONOMER, MetaCyc_GI6U_1582_MONOMER, MetaCyc_GI6U_2506_MONOMER, MetaCyc_GI6U_1161_MONOMER, MetaCyc_GI6U_1001_MONOMER